Pathway: Glycolysis / Gluconeogenesis - Elizabethkingia sp. M8
KEGG pathway eliz00010
Organism: Elizabethkingia sp. M8 (Prokaryotes > Bacteria > Bacteroidota > Elizabethkingia)
Genes are placed on KEGG's reference pathway by orthology. The organism may not use every step.
Class: Metabolism > Carbohydrate metabolism

Glycolysis is the process of converting glucose into pyruvate and generating small amounts of ATP (energy) and NADH (reducing power). It is a central pathway that produces important precursor metabolites: six-carbon compounds of glucose-6P and fructose-6P and three-carbon compounds of glycerone-P, glyceraldehyde-3P, glycerate-3P, phosphoenolpyruvate, and pyruvate. Acetyl-CoA, another important precursor metabolite, is produced by oxidative decarboxylation of pyruvate. When the enzyme genes of this pathway are examined in completely sequenced genomes, the reaction steps of three-carbon compounds from glycerone-P to pyruvate form a conserved core module, which is found in almost all organisms and which sometimes contains operon structures in bacterial genomes. Gluconeogenesis is a synthesis pathway of glucose from noncarbohydrate precursors. It is essentially a reversal of glycolysis with minor variations of alternative paths.

Glycolysis (Embden-Meyerhof pathway), glucose => pyruvate (module M00001, complete in this genome):
(1) alpha-D-Glucose => alpha-D-Glucose 6-phosphate. ATP + alpha-D-Glucose <=> ADP + alpha-D-Glucose 6-phosphate (R01786, EC 2.7.1.2). Catalysed by glucokinase: glk (JCR23_05795); glucokinase: JCR23_12095.
(2) alpha-D-Glucose 6-phosphate <=> D-Fructose 6-phosphate (R13199, EC 5.3.1.9). Catalysed by glucose-6-phosphate isomerase: pgi (JCR23_11425).
(3) D-Fructose 6-phosphate => D-Fructose 1,6-bisphosphate. ATP + D-Fructose 6-phosphate <=> ADP + D-Fructose 1,6-bisphosphate (R00756, EC 2.7.1.11). Catalysed by 6-phosphofructokinase 1: pfkA (JCR23_15220).
(4) D-Fructose 1,6-bisphosphate <=> Glycerone phosphate + D-Glyceraldehyde 3-phosphate (R01068, EC 4.1.2.13). Catalysed by fructose-bisphosphate aldolase, class II: fbaA (JCR23_11055).
(5) Glycerone phosphate <=> D-Glyceraldehyde 3-phosphate. D-Glyceraldehyde 3-phosphate <=> Glycerone phosphate (R01015, EC 5.3.1.1). Catalysed by triosephosphate isomerase (TIM): JCR23_03615.
(6) D-Glyceraldehyde 3-phosphate <=> 3-Phospho-D-glyceroyl phosphate. D-Glyceraldehyde 3-phosphate + Orthophosphate + NAD+ <=> 3-Phospho-D-glyceroyl phosphate + NADH + H+ (R01061, EC 1.2.1.12). Catalysed by glyceraldehyde 3-phosphate dehydrogenase (phosphorylating): gap (JCR23_15215).
(7) 3-Phospho-D-glyceroyl phosphate <=> 3-Phospho-D-glycerate. ATP + 3-Phospho-D-glycerate <=> ADP + 3-Phospho-D-glyceroyl phosphate (R01512, EC 2.7.2.3). Catalysed by phosphoglycerate kinase: JCR23_10325.
(8) 3-Phospho-D-glycerate <=> 2-Phospho-D-glycerate. 2-Phospho-D-glycerate <=> 3-Phospho-D-glycerate (R01518, EC 5.4.2.12). Catalysed by 2,3-bisphosphoglycerate-independent phosphoglycerate mutase: JCR23_00980.
(9) 2-Phospho-D-glycerate <=> Phosphoenolpyruvate. 2-Phospho-D-glycerate <=> Phosphoenolpyruvate + H2O (R00658, EC 4.2.1.11). Catalysed by enolase 1/2/3: eno (JCR23_12545).
(10) Phosphoenolpyruvate => Pyruvate. ATP + Pyruvate <=> ADP + Phosphoenolpyruvate (R00200, EC 2.7.1.40). Catalysed by pyruvate kinase: pyk (JCR23_08420).

Gluconeogenesis, oxaloacetate => fructose-6P (module M00003, complete in this genome):
(1) Oxaloacetate => Phosphoenolpyruvate. ATP + Oxaloacetate <=> ADP + Phosphoenolpyruvate + CO2 (R00341, EC 4.1.1.49). Catalysed by phosphoenolpyruvate carboxykinase (ATP): pckA (JCR23_12060).
(2) Phosphoenolpyruvate <=> 2-Phospho-D-glycerate. Reaction R00658 (eno), as in step 9 of module M00001.
(3) 2-Phospho-D-glycerate <=> 3-Phospho-D-glycerate. Reaction R01518 (JCR23_00980), as in step 8 of module M00001.
(4) 3-Phospho-D-glycerate <=> 3-Phospho-D-glyceroyl phosphate. Reaction R01512 (JCR23_10325), as in step 7 of module M00001.
(5) 3-Phospho-D-glyceroyl phosphate <=> D-Glyceraldehyde 3-phosphate. Reaction R01061 (gap), as in step 6 of module M00001.
(6) D-Glyceraldehyde 3-phosphate <=> Glycerone phosphate. Reaction R01015 (JCR23_03615), as in step 5 of module M00001.
(7) Glycerone phosphate + D-Glyceraldehyde 3-phosphate <=> D-Fructose 1,6-bisphosphate. Reaction R01068 (fbaA), as in step 4 of module M00001.
(8) D-Fructose 1,6-bisphosphate => D-Fructose 6-phosphate. D-Fructose 1,6-bisphosphate + H2O <=> D-Fructose 6-phosphate + Orthophosphate (R00762, EC 3.1.3.11). Catalysed by fructose-1,6-bisphosphatase I: fbp (JCR23_06525).

Pyruvate oxidation, pyruvate => acetyl-CoA (module M00307, complete in this genome):
(1) Pyruvate + Thiamin diphosphate => 2-(alpha-Hydroxyethyl)thiamine diphosphate. Pyruvate + Thiamin diphosphate <=> 2-(alpha-Hydroxyethyl)thiamine diphosphate + CO2 (R00014, EC 1.2.4.1). Catalysed by pyruvate dehydrogenase E1 component subunit alpha: pdhA (JCR23_18070); pyruvate dehydrogenase E1 component subunit beta: JCR23_07850.
(2) 2-(alpha-Hydroxyethyl)thiamine diphosphate + Enzyme N6-(lipoyl)lysine <=> [Dihydrolipoyllysine-residue acetyltransferase] S-acetyldihydrolipoyllysine + Thiamin diphosphate (R03270, EC 1.2.4.1). Catalysed by pyruvate dehydrogenase E1 component subunit alpha: pdhA; pyruvate dehydrogenase E1 component subunit beta: JCR23_07850.
(3) [Dihydrolipoyllysine-residue acetyltransferase] S-acetyldihydrolipoyllysine <=> Acetyl-CoA + Enzyme N6-(dihydrolipoyl)lysine. Acetyl-CoA + Enzyme N6-(dihydrolipoyl)lysine <=> CoA + [Dihydrolipoyllysine-residue acetyltransferase] S-acetyldihydrolipoyllysine (R02569, EC 2.3.1.12). Catalysed by pyruvate dehydrogenase E2 component (dihydrolipoyllysine-residue acetyltransferase): JCR23_18075.
Alternative to steps 1-3: Pyruvate => Acetyl-CoA. Pyruvate + CoA + NAD+ <=> Acetyl-CoA + CO2 + NADH + H+ (R00209, EC 1.2.1.104). Catalysed by pyruvate dehydrogenase E1 component subunit alpha: pdhA; pyruvate dehydrogenase E1 component subunit beta: JCR23_07850; dihydrolipoyl dehydrogenase: lpdA (JCR23_16250), lpdA (JCR23_01090), lpdA (JCR23_01805); pyruvate dehydrogenase E2 component (dihydrolipoyllysine-residue acetyltransferase): JCR23_18075.
(4) Enzyme N6-(dihydrolipoyl)lysine <=> Enzyme N6-(lipoyl)lysine. Enzyme N6-(dihydrolipoyl)lysine + NAD+ <=> Enzyme N6-(lipoyl)lysine + NADH + H+ (R07618, EC 1.8.1.4). Catalysed by dihydrolipoyl dehydrogenase: lpdA.

Further reactions:
alpha-D-Glucose <=> beta-D-Glucose (R01602, EC 5.1.3.3). Catalysed by aldose 1-epimerase: JCR23_03540.
beta-D-Glucose => beta-D-Glucose 6-phosphate. ATP + beta-D-Glucose <=> ADP + beta-D-Glucose 6-phosphate (R01600, EC 2.7.1.2). Catalysed by glucokinase: glk; glucokinase: JCR23_12095.
alpha-D-Glucose 6-phosphate <=> beta-D-Glucose 6-phosphate (R02739, EC 5.3.1.9). Catalysed by glucose-6-phosphate isomerase: pgi.
alpha-D-Glucose 6-phosphate <=> beta-D-Fructose 6-phosphate (R02740, EC 5.3.1.9). Catalysed by glucose-6-phosphate isomerase: pgi.
Acetate => Acetyl-CoA. ATP + Acetate + CoA <=> AMP + Diphosphate + Acetyl-CoA (R00235, EC 6.2.1.1). Catalysed by acetyl-CoA synthetase: acs (JCR23_18385).
Acetaldehyde <=> Acetate. Acetaldehyde + NADP+ + H2O <=> Acetate + NADPH + H+ (R00711, EC 1.2.1.-). Catalysed by aldehyde dehydrogenase: JCR23_06680.
Ethanol <=> Acetaldehyde. Ethanol + NADP+ <=> Acetaldehyde + NADPH + H+ (R00746, EC 1.1.1.2). Catalysed by alcohol dehydrogenase (NADP+): JCR23_16825.
Ethanol <=> Acetaldehyde. Ethanol + NAD+ <=> Acetaldehyde + NADH + H+ (R00754, EC 1.1.1.1). Catalysed by alcohol dehydrogenase, propanol-preferring: adhP (JCR23_06675).
D-Glucose 1-phosphate <=> alpha-D-Glucose 6-phosphate (R00959, EC 5.4.2.2). Catalysed by phosphoglucomutase: JCR23_02235.

Modules complete in this genome:
Glycolysis, core module involving three-carbon compounds (M00002)
Gluconeogenesis, oxaloacetate => fructose-6P (M00003)
Glycolysis (Embden-Meyerhof pathway), glucose => pyruvate (M00001)
Pyruvate oxidation, pyruvate => acetyl-CoA (M00307)
